Sulfur metabolism in Bacillus cereus VD166
Subsystem of AGORA2 Bacillus cereus VD166, a genome-scale metabolic model of Bacillus cereus VD166, version 2.01. It holds 12 reactions and 30 genes.

reaction | equation | compartment | EC | gene rule | PMID
S-Alkyl-L-cysteine S-oxide alkyl-sulfenate-lyase | S-Alkyl-L-cysteine S-oxide ⇌ 2-aminoacrylic acid + Alkyl sulfenate | cytosol | - | WP_001175825.1 or IK9_RS03190 or WP_001201917.1 or IK9_RS20645 or WP_000122299.1 | -
Adenosine phosphosulfate reductase (Menaquinol) | Menaquinol 8 + Phosphoadenosine phosphosulfate → 2 proton + Menaquinone 8 + adenosine 3,5-bismonophosphate(4-) + Sulfite | cytosol | 1.8.4.8 | 1053240.3.3436_12.peg | -
Sulfite reductase (ferredoxin) | 3 Oxidized ferredoxin + 3 Water + Hydrogen sulfide ⇌ 3 Reduced ferredoxin + 2 proton + Sulfite | cytosol | 1.8.7.1 | IK9_RS17165 | -
sulfite reductase (NADPH2) | 5 proton + 3 Nicotinamide adenine dinucleotide phosphate - reduced + Sulfite → 3 Water + Hydrogen sulfide + 3 Nicotinamide adenine dinucleotide phosphate | cytosol | 1.8.1.2 | 1053240.3.131_15.peg | -
Thiosulfate thiol sulfurtransferase | 2 Reduced glutathione + thiosulfate(2-) ⇌ Oxidized glutathione + Hydrogen sulfide + Sulfite | cytosol | - | WP_000439883.1 or IK9_RS02490 or WP_001020767.1 or IK9_RS02320 or WP_000973775.1 | -
thiol-containing-reductant:hydroperoxide oxidoreductase | 2 Aryl thiol + Hydroperoxide ⇌ Water + alcohol + Oxidized thiol-containing reductant (R-S-S-R) | cytosol | - | WP_000633710.1 or WP_000566928.1 or WP_000924420.1 | -
2-mercaptoethanesulfonate,acetoacetate:NADP+ oxidoreductase | Acetoacetate + Coenzyme M + Nicotinamide adenine dinucleotide phosphate ⇌ Carbon dioxide + Nicotinamide adenine dinucleotide phosphate - reduced + 2-(2-Oxopropylthio)ethanesulfonate | cytosol | - | WP_001288078.1 | -
S-Methyl-3-phospho-1-thio-D-glycerate phosphohydrolase | Water + S-Methyl-3-phospho-1-thio-D-glycerate ⇌ proton + S-Methyl-1-thio-D-glycerate + hydrogenphosphate | cytosol | - | IK9_RS13765 or WP_001024236.1 or IK9_RS09985 or WP_000278486.1 | -
Sulfoacetaldehyde acetyltransferase | hydrogenphosphate + Sulfoacetaldehyde → Acetyl phosphate + proton + Sulfite | cytosol | 2.3.3.15 | IK9_RS13200 | -
FMN-dependent monooxygenase taurine | Reduced FMN + O2 + Taurine → Aminoacetaldehyde + FMN + Water + proton + Sulfite | cytosol | - | IK9_RS10380 or WP_000422255.1 | -
AMP,sulfite:thioredoxin-disulfide oxidoreductase(adenosine-5-phosphosulfate-forming) | Water + Phosphoadenosine phosphosulfate + Reduced thioredoxin → AMP + 2 proton + hydrogenphosphate + Sulfite + Oxidized thioredoxin | cytosol | 1.8.4.10 | IK9_RS17180 and IK9_RS17180 | -
Thioredoxin reductase (EC 1.8.1.9) | proton + Nicotinamide adenine dinucleotide phosphate - reduced + Oxidized thioredoxin ⇌ Nicotinamide adenine dinucleotide phosphate + Reduced thioredoxin | cytosol | 1.8.1.9 | IK9_RS16815 or IK9_RS21725 or IK9_RS26330 or IK9_RS20755 or IK9_RS24490 | -